Folate Metabolism in Pseudomonas putida KT2440
Subsystem of m9-EX_glc_e:3.72-EX_glcn_e:3.72Context_Model (extrevaro/e-merlin), a genome-scale metabolic model of Pseudomonas putida KT2440. It holds 10 reactions and 20 genes.
The model file names no subsystems; reactions are grouped by the subsystem or pathway that their identifiers have in BiGG, VMH, KEGG or MetaCyc, so a group may be only a fragment of its pathway.

reaction | equation | compartment | EC | gene rule | PMID
Glycolaldehyde dehydrogenase | Glycolaldehyde + H2O + NAD+ → 2 H+ + Glycolate C2H3O3 + NADH | cytosol | 1.2.1.21 | PP_0545 or PP_2680 | -
2-amino-4-hydroxy-6-hydroxymethyldihydropteridine diphosphokinase | 2 Amino 4 hydroxy 6 hydroxymethyl 7 8 dihydropteridine C7H9N5O2 + ATP C10H12N5O13P3 → 2 Amino 4 hydroxy 6 hydroxymethyl 7 8 dihydropteridine diphosphate C7H8N5O8P2 + AMP C10H12N5O7P + H+ | cytosol | - | PP_0393 or PP_4698 | -
Dihydropteroate synthase | 2 Amino 4 hydroxy 6 hydroxymethyl 7 8 dihydropteridine diphosphate C7H8N5O8P2 + 4-Aminobenzoate → Dihydropteroate + Diphosphate | cytosol | 2.5.1.15 | PP_4717 | -
Formyltetrahydrofolate deformylase | 10-Formyltetrahydrofolate + H2O → Formate + H+ + 5,6,7,8-Tetrahydrofolate | cytosol | 3.5.1.10 | PP_0327 or PP_1367 or PP_1943 | -
Glycine Cleavage System | Glycine + NAD+ + 5,6,7,8-Tetrahydrofolate → CO2 + 5,10-Methylenetetrahydrofolate + NADH + Ammonium | cytosol | 1.4.4.2, 1.8.1.4, 2.1.2.10 | (PP_0986 and PP_0988 and PP_0989 and PP_4187) or (PP_4187 and PP_5192 and PP_5193 and PP_5194) | -
Methylenetetrahydrofolate dehydrogenase (NADP) | 5,10-Methylenetetrahydrofolate + NADP+ ⇌ 5,10-Methenyltetrahydrofolate + NADPH | cytosol | 1.5.1.5 | PP_1945 or PP_2265 | -
Methenyltetrahydrofolate cyclohydrolase | H2O + 5,10-Methenyltetrahydrofolate ⇌ 10-Formyltetrahydrofolate + H+ | cytosol | 1.5.1.15, 3.5.4.9 | PP_1945 or PP_2265 | -
Tetrahydrofolate aminomethyltransferase | H2O + 5,10-Methenyltetrahydrofolate → 5-Formyltetrahydrofolate + H+ | cytosol | 2.1.2.10 | PP_0322 or PP_0671 | -
Aminomethyltransferase | 5-Formyltetrahydrofolate + H+ → H2O + 5,10-Methenyltetrahydrofolate | cytosol | 2.1.2.10 | PP_0986 or PP_5194 | -
5,10-methylenetetrahydrofolate reductase (NADH) | 2 H+ + 5,10-Methylenetetrahydrofolate + NADH → 5-Methyltetrahydrofolate + NAD+ | cytosol | 1.5.1.20 | PP_4977 | -